One subsystem of Lactobacillus plantarum strain P42 (Tjmoutinho/Lactobacillus), a genome-scale metabolic model of Lactiplantibacillus plantarum: 5 reactions and 5 genes.
The model file names no subsystems; reactions are grouped by the subsystem or pathway that their identifiers have in BiGG, VMH, KEGG or MetaCyc, so a group may be only a fragment of its pathway.

reaction | equation | compartment | EC | gene rule | PMID
L-cysteinylglycine dipeptidase | H2O + Cys-Gly <=> Glycine + L-Cysteine | cytosol | 3.4.11.1, 3.4.11.2, 3.4.11.23 | 1590_._329_._peg_._2304 or 1590_._329_._peg_._583 | -
gamma-L-Glutamyl-L-cysteine:glycine ligase (ADP-forming) | ATP + Glycine + gamma-Glutamylcysteine => ADP + Phosphate + GSH + H+ | cytosol | 6.3.2.3 | 1590_._329_._peg_._1901 | -
Glutathione:hydrogen-peroxide oxidoreductase | H2O2 + 2 GSH => 2 H2O + Oxidized glutathione | cytosol | 1.11.1.9 | 1590_._329_._peg_._2273 or 1590_._329_._peg_._2273 | -
Thiosulfate:thiol sulfurtransferase | 2 GSH + H2S2O3 <=> H+ + Sulfite + Oxidized glutathione + H2S | cytosol | 2.8.1.3 | 1590_._329_._peg_._1066 | -
L-Glutamate:L-cysteine gamma-ligase (ADP-forming) | ATP + L-Glutamate + L-Cysteine => ADP + Phosphate + H+ + gamma-Glutamylcysteine | cytosol | 6.3.2.2 | 1590_._329_._peg_._1901 | -

Genes: 1590_._329_._peg_._1901, 1590_._329_._peg_._2304, 1590_._329_._peg_._583, 1590_._329_._peg_._2273, 1590_._329_._peg_._1066

Subsystem: Glutathione metabolism